Mada106 (Talon-Jost/SynCom): assimilatory sulfate reduction III
Organism: an organism or community that the file does not name
5 reactions and 3 genes.

1. ATP:sulfate adenylyltransferase (rxn00379_c0), EC 2.7.7.4
   ATP + Sulfate <=> PPi + APS  (cytosol)
   Genes: gnl_DSMZ_unitig_0_quiver_consensus_772182_770944 and gnl_DSMZ_unitig_0_quiver_consensus_773288_772383

2. AMP,sulfite:thioredoxin-disulfide oxidoreductase(adenosine-5'-phosphosulfate-forming) (rxn05256_c0), EC 1.8.4.10
   APS + trdrd => H+ + AMP + Sulfite + trdox  (cytosol)
   Genes: gnl_DSMZ_unitig_0_quiver_consensus_1655370_1654765

3. hydrogen-sulfide:NADP+ oxidoreductase (rxn00623_c0), EC 1.8.1.2
   3 H+ + 3 NADPH + Sulfite => 3 H2O + 3 NADP + H2S  (cytosol)

4. Hydrogen selenide:NADP+ oxidoreductase (rxn02570_c0), EC 1.8.1.2
   3 H2O + 4 NADP + Selenide <=> 2 H+ + 4 NADPH + Selenite  (cytosol)

5. ATP:selenate adenylyltransferase (rxn03373_c0), EC 2.7.7.4
   ATP + Selenate => PPi + H+ + Adenylylselenate  (cytosol)
   Genes: gnl_DSMZ_unitig_0_quiver_consensus_772182_770944 and gnl_DSMZ_unitig_0_quiver_consensus_773288_772383